Metabolic pathways - Nonlabens sp. MB-3u-79 (part 1 of 6)
KEGG pathway nob01100
Organism: Nonlabens sp. MB-3u-79 (Prokaryotes > Bacteria > Bacteroidota > Nonlabens)
Derived from the reference map by orthology, which does not show that the pathway is active here.
Class: Pathway map

Fatty acid biosynthesis, elongation (module M00083, complete in this genome):
1) Acetyl-[acyl-carrier protein] + Malonyl-[acyl-carrier protein] <=> Acetoacetyl-[acp]. Acetyl-[acyl-carrier protein] + Malonyl-[acyl-carrier protein] <=> Acetoacetyl-[acp] + CO2 + Acyl-carrier protein (R04355, EC 2.3.1.179, 2.3.1.41). Catalysed by 3-oxoacyl-[acyl-carrier-protein] synthase I: CW736_10860; 3-oxoacyl-[acyl-carrier-protein] synthase II: fabF (CW736_04910), CW736_05245.
2) Acetoacetyl-[acp] <=> (3R)-3-Hydroxybutanoyl-[acyl-carrier protein]. (3R)-3-Hydroxybutanoyl-[acyl-carrier protein] + NADP+ <=> Acetoacetyl-[acp] + NADPH + H+ (R04533, EC 1.1.1.100). Catalysed by 3-oxoacyl-[acyl-carrier protein] reductase: CW736_01850, fabG (CW736_10635), CW736_11850, CW736_12175.
3) (3R)-3-Hydroxybutanoyl-[acyl-carrier protein] <=> But-2-enoyl-[acyl-carrier protein]. (3R)-3-Hydroxybutanoyl-[acyl-carrier protein] <=> But-2-enoyl-[acyl-carrier protein] + H2O (R04428, EC 4.2.1.59). Catalysed by 3-hydroxyacyl-[acyl-carrier-protein] dehydratase: CW736_10870; UDP-3-O-[3-hydroxymyristoyl] N-acetylglucosamine deacetylase / 3-hydroxyacyl-[acyl-carrier-protein] dehydratase: CW736_10605.
4) But-2-enoyl-[acyl-carrier protein] <=> Butyryl-[acp]. Butyryl-[acp] + NAD+ <=> But-2-enoyl-[acyl-carrier protein] + NADH + H+ (R04429, EC 1.3.1.9). Catalysed by enoyl-[acyl-carrier protein] reductase I: CW736_13730, CW736_13865; enoyl-[acyl-carrier protein] reductase II: CW736_00340. Alternatively: Butyryl-[acp] + NADP+ <=> But-2-enoyl-[acyl-carrier protein] + NADPH + H+ (R04430, EC 1.3.1.10, 1.3.1.104). Catalysed by enoyl-[acyl-carrier protein] reductase I: CW736_13730, CW736_13865; enoyl-[acyl-carrier protein] reductase III: CW736_10875.
5) Butyryl-[acp] + Malonyl-[acyl-carrier protein] <=> 3-Oxohexanoyl-[acp]. Butyryl-[acp] + Malonyl-[acyl-carrier protein] <=> 3-Oxohexanoyl-[acp] + CO2 + Acyl-carrier protein (R04952, EC 2.3.1.179, 2.3.1.41). Catalysed by 3-oxoacyl-[acyl-carrier-protein] synthase I: CW736_10860; 3-oxoacyl-[acyl-carrier-protein] synthase II: fabF, CW736_05245.
6) 3-Oxohexanoyl-[acp] <=> (3R)-3-Hydroxyhexanoyl-[acyl-carrier protein]. (3R)-3-Hydroxyhexanoyl-[acyl-carrier protein] + NADP+ <=> 3-Oxohexanoyl-[acp] + NADPH + H+ (R04953, EC 1.1.1.100). Catalysed by 3-oxoacyl-[acyl-carrier protein] reductase: CW736_01850, fabG, CW736_11850, CW736_12175.
7) (3R)-3-Hydroxyhexanoyl-[acyl-carrier protein] <=> trans-Hex-2-enoyl-[acp]. (3R)-3-Hydroxyhexanoyl-[acyl-carrier protein] <=> trans-Hex-2-enoyl-[acp] + H2O (R04954, EC 4.2.1.59). Catalysed by 3-hydroxyacyl-[acyl-carrier-protein] dehydratase: CW736_10870; UDP-3-O-[3-hydroxymyristoyl] N-acetylglucosamine deacetylase / 3-hydroxyacyl-[acyl-carrier-protein] dehydratase: CW736_10605.
8) trans-Hex-2-enoyl-[acp] <=> Hexanoyl-[acp]. Hexanoyl-[acp] + NAD+ <=> trans-Hex-2-enoyl-[acp] + NADH + H+ (R04955, EC 1.3.1.9). Catalysed by enoyl-[acyl-carrier protein] reductase I: CW736_13730, CW736_13865; enoyl-[acyl-carrier protein] reductase II: CW736_00340. Alternatively: Hexanoyl-[acp] + NADP+ <=> trans-Hex-2-enoyl-[acp] + NADPH + H+ (R04956, EC 1.3.1.10, 1.3.1.104). Catalysed by enoyl-[acyl-carrier protein] reductase I: CW736_13730, CW736_13865; enoyl-[acyl-carrier protein] reductase III: CW736_10875.
9) Hexanoyl-[acp] + Malonyl-[acyl-carrier protein] <=> 3-Oxooctanoyl-[acp]. Hexanoyl-[acp] + Malonyl-[acyl-carrier protein] <=> 3-Oxooctanoyl-[acp] + CO2 + Acyl-carrier protein (R04957, EC 2.3.1.179, 2.3.1.41). Catalysed by 3-oxoacyl-[acyl-carrier-protein] synthase I: CW736_10860; 3-oxoacyl-[acyl-carrier-protein] synthase II: fabF, CW736_05245.
10) 3-Oxooctanoyl-[acp] <=> (3R)-3-Hydroxyoctanoyl-[acyl-carrier protein]. (3R)-3-Hydroxyoctanoyl-[acyl-carrier protein] + NADP+ <=> 3-Oxooctanoyl-[acp] + NADPH + H+ (R04536, EC 1.1.1.100). Catalysed by 3-oxoacyl-[acyl-carrier protein] reductase: CW736_01850, fabG, CW736_11850, CW736_12175.
11) (3R)-3-Hydroxyoctanoyl-[acyl-carrier protein] <=> trans-Oct-2-enoyl-[acp]. (3R)-3-Hydroxyoctanoyl-[acyl-carrier protein] <=> trans-Oct-2-enoyl-[acp] + H2O (R04537, EC 4.2.1.59). Catalysed by 3-hydroxyacyl-[acyl-carrier-protein] dehydratase: CW736_10870; UDP-3-O-[3-hydroxymyristoyl] N-acetylglucosamine deacetylase / 3-hydroxyacyl-[acyl-carrier-protein] dehydratase: CW736_10605.
12) trans-Oct-2-enoyl-[acp] <=> Octanoyl-[acp]. Octanoyl-[acp] + NAD+ <=> trans-Oct-2-enoyl-[acp] + NADH + H+ (R04958, EC 1.3.1.9). Catalysed by enoyl-[acyl-carrier protein] reductase I: CW736_13730, CW736_13865; enoyl-[acyl-carrier protein] reductase II: CW736_00340. Alternatively: Octanoyl-[acp] + NADP+ <=> trans-Oct-2-enoyl-[acp] + NADPH + H+ (R04959, EC 1.3.1.10, 1.3.1.104). Catalysed by enoyl-[acyl-carrier protein] reductase I: CW736_13730, CW736_13865; enoyl-[acyl-carrier protein] reductase III: CW736_10875.
13) Octanoyl-[acp] + Malonyl-[acyl-carrier protein] <=> 3-Oxodecanoyl-[acp]. Octanoyl-[acp] + Malonyl-[acyl-carrier protein] <=> 3-Oxodecanoyl-[acp] + CO2 + Acyl-carrier protein (R04960, EC 2.3.1.179, 2.3.1.41). Catalysed by 3-oxoacyl-[acyl-carrier-protein] synthase I: CW736_10860; 3-oxoacyl-[acyl-carrier-protein] synthase II: fabF, CW736_05245.
14) 3-Oxodecanoyl-[acp] <=> (3R)-3-Hydroxydecanoyl-[acyl-carrier protein]. (3R)-3-Hydroxydecanoyl-[acyl-carrier protein] + NADP+ <=> 3-Oxodecanoyl-[acp] + NADPH (R04534, EC 1.1.1.100). Catalysed by 3-oxoacyl-[acyl-carrier protein] reductase: CW736_01850, fabG, CW736_11850, CW736_12175.
15) (3R)-3-Hydroxydecanoyl-[acyl-carrier protein] <=> trans-Dec-2-enoyl-[acp]. (3R)-3-Hydroxydecanoyl-[acyl-carrier protein] <=> trans-Dec-2-enoyl-[acp] + H2O (R04535, EC 4.2.1.59). Catalysed by 3-hydroxyacyl-[acyl-carrier-protein] dehydratase: CW736_10870; UDP-3-O-[3-hydroxymyristoyl] N-acetylglucosamine deacetylase / 3-hydroxyacyl-[acyl-carrier-protein] dehydratase: CW736_10605.
16) trans-Dec-2-enoyl-[acp] <=> Decanoyl-[acp]. Decanoyl-[acp] + NAD+ <=> trans-Dec-2-enoyl-[acp] + NADH + H+ (R04961, EC 1.3.1.9). Catalysed by enoyl-[acyl-carrier protein] reductase I: CW736_13730, CW736_13865; enoyl-[acyl-carrier protein] reductase II: CW736_00340. Alternatively: Decanoyl-[acp] + NADP+ <=> trans-Dec-2-enoyl-[acp] + NADPH + H+ (R04962, EC 1.3.1.10, 1.3.1.104). Catalysed by enoyl-[acyl-carrier protein] reductase I: CW736_13730, CW736_13865; enoyl-[acyl-carrier protein] reductase III: CW736_10875.
17) Decanoyl-[acp] + Malonyl-[acyl-carrier protein] <=> 3-Oxododecanoyl-[acp]. Decanoyl-[acp] + Malonyl-[acyl-carrier protein] <=> 3-Oxododecanoyl-[acp] + CO2 + Acyl-carrier protein (R04963, EC 2.3.1.179, 2.3.1.41). Catalysed by 3-oxoacyl-[acyl-carrier-protein] synthase I: CW736_10860; 3-oxoacyl-[acyl-carrier-protein] synthase II: fabF, CW736_05245.
18) 3-Oxododecanoyl-[acp] <=> (3R)-3-Hydroxydodecanoyl-[acyl-carrier protein]. (3R)-3-Hydroxydodecanoyl-[acyl-carrier protein] + NADP+ <=> 3-Oxododecanoyl-[acp] + NADPH + H+ (R04964, EC 1.1.1.100). Catalysed by 3-oxoacyl-[acyl-carrier protein] reductase: CW736_01850, fabG, CW736_11850, CW736_12175.
19) (3R)-3-Hydroxydodecanoyl-[acyl-carrier protein] <=> trans-Dodec-2-enoyl-[acp]. (3R)-3-Hydroxydodecanoyl-[acyl-carrier protein] <=> trans-Dodec-2-enoyl-[acp] + H2O (R04965, EC 4.2.1.59). Catalysed by 3-hydroxyacyl-[acyl-carrier-protein] dehydratase: CW736_10870; UDP-3-O-[3-hydroxymyristoyl] N-acetylglucosamine deacetylase / 3-hydroxyacyl-[acyl-carrier-protein] dehydratase: CW736_10605.
20) trans-Dodec-2-enoyl-[acp] <=> Dodecanoyl-[acyl-carrier protein]. Dodecanoyl-[acyl-carrier protein] + NAD+ <=> trans-Dodec-2-enoyl-[acp] + NADH + H+ (R04724, EC 1.3.1.9). Catalysed by enoyl-[acyl-carrier protein] reductase I: CW736_13730, CW736_13865; enoyl-[acyl-carrier protein] reductase II: CW736_00340. Alternatively: Dodecanoyl-[acyl-carrier protein] + NADP+ <=> trans-Dodec-2-enoyl-[acp] + NADPH + H+ (R04725, EC 1.3.1.10, 1.3.1.104). Catalysed by enoyl-[acyl-carrier protein] reductase I: CW736_13730, CW736_13865; enoyl-[acyl-carrier protein] reductase III: CW736_10875.
21) Dodecanoyl-[acyl-carrier protein] + Malonyl-[acyl-carrier protein] <=> 3-Oxotetradecanoyl-[acp]. Dodecanoyl-[acyl-carrier protein] + Malonyl-[acyl-carrier protein] <=> 3-Oxotetradecanoyl-[acp] + CO2 + Acyl-carrier protein (R04726, EC 2.3.1.179, 2.3.1.41). Catalysed by 3-oxoacyl-[acyl-carrier-protein] synthase I: CW736_10860; 3-oxoacyl-[acyl-carrier-protein] synthase II: fabF, CW736_05245.
22) 3-Oxotetradecanoyl-[acp] <=> (3R)-3-Hydroxytetradecanoyl-[acyl-carrier protein]. (3R)-3-Hydroxytetradecanoyl-[acyl-carrier protein] + NADP+ <=> 3-Oxotetradecanoyl-[acp] + NADPH + H+ (R04566, EC 1.1.1.100). Catalysed by 3-oxoacyl-[acyl-carrier protein] reductase: CW736_01850, fabG, CW736_11850, CW736_12175.
23) (3R)-3-Hydroxytetradecanoyl-[acyl-carrier protein] <=> trans-Tetradec-2-enoyl-[acp]. (3R)-3-Hydroxytetradecanoyl-[acyl-carrier protein] <=> trans-Tetradec-2-enoyl-[acp] + H2O (R04568, EC 4.2.1.59). Catalysed by 3-hydroxyacyl-[acyl-carrier-protein] dehydratase: CW736_10870; UDP-3-O-[3-hydroxymyristoyl] N-acetylglucosamine deacetylase / 3-hydroxyacyl-[acyl-carrier-protein] dehydratase: CW736_10605.
24) trans-Tetradec-2-enoyl-[acp] <=> Tetradecanoyl-[acp]. Tetradecanoyl-[acp] + NAD+ <=> trans-Tetradec-2-enoyl-[acp] + NADH + H+ (R04966, EC 1.3.1.9). Catalysed by enoyl-[acyl-carrier protein] reductase I: CW736_13730, CW736_13865; enoyl-[acyl-carrier protein] reductase II: CW736_00340. Alternatively: Tetradecanoyl-[acp] + NADP+ <=> trans-Tetradec-2-enoyl-[acp] + NADPH + H+ (R04967, EC 1.3.1.10, 1.3.1.104). Catalysed by enoyl-[acyl-carrier protein] reductase I: CW736_13730, CW736_13865; enoyl-[acyl-carrier protein] reductase III: CW736_10875.
25) Tetradecanoyl-[acp] + Malonyl-[acyl-carrier protein] <=> 3-Oxohexadecanoyl-[acp]. Tetradecanoyl-[acp] + Malonyl-[acyl-carrier protein] <=> 3-Oxohexadecanoyl-[acp] + CO2 + Acyl-carrier protein (R04968, EC 2.3.1.179, 2.3.1.41). Catalysed by 3-oxoacyl-[acyl-carrier-protein] synthase I: CW736_10860; 3-oxoacyl-[acyl-carrier-protein] synthase II: fabF, CW736_05245.
26) 3-Oxohexadecanoyl-[acp] <=> (3R)-3-Hydroxypalmitoyl-[acyl-carrier protein]. (3R)-3-Hydroxypalmitoyl-[acyl-carrier protein] + NADP+ <=> 3-Oxohexadecanoyl-[acp] + NADPH + H+ (R04543, EC 1.1.1.100). Catalysed by 3-oxoacyl-[acyl-carrier protein] reductase: CW736_01850, fabG, CW736_11850, CW736_12175.
27) (3R)-3-Hydroxypalmitoyl-[acyl-carrier protein] <=> trans-Hexadec-2-enoyl-[acp]. (3R)-3-Hydroxypalmitoyl-[acyl-carrier protein] <=> trans-Hexadec-2-enoyl-[acp] + H2O (R04544, EC 4.2.1.59). Catalysed by 3-hydroxyacyl-[acyl-carrier-protein] dehydratase: CW736_10870; UDP-3-O-[3-hydroxymyristoyl] N-acetylglucosamine deacetylase / 3-hydroxyacyl-[acyl-carrier-protein] dehydratase: CW736_10605.
28) trans-Hexadec-2-enoyl-[acp] <=> Hexadecanoyl-[acp]. Hexadecanoyl-[acp] + NAD+ <=> trans-Hexadec-2-enoyl-[acp] + NADH + H+ (R04969, EC 1.3.1.9). Catalysed by enoyl-[acyl-carrier protein] reductase I: CW736_13730, CW736_13865; enoyl-[acyl-carrier protein] reductase II: CW736_00340. Alternatively: Hexadecanoyl-[acp] + NADP+ <=> trans-Hexadec-2-enoyl-[acp] + NADPH + H+ (R04970, EC 1.3.1.10, 1.3.1.104). Catalysed by enoyl-[acyl-carrier protein] reductase I: CW736_13730, CW736_13865; enoyl-[acyl-carrier protein] reductase III: CW736_10875.

Citrate cycle (TCA cycle, Krebs cycle) (module M00009, complete in this genome):
1) Acetyl-CoA + Oxaloacetate <=> Citrate. Citrate + CoA <=> Acetyl-CoA + H2O + Oxaloacetate (R00351, EC 2.3.3.1). Catalysed by citrate synthase: gltA (CW736_07500).
2) Citrate <=> Isocitrate. Citrate <=> cis-Aconitate + H2O (R01325, EC 4.2.1.3). Catalysed by aconitate hydratase: CW736_08165, CW736_11800. Then: Isocitrate <=> cis-Aconitate + H2O (R01900, EC 4.2.1.3). Catalysed by aconitate hydratase: CW736_08165, CW736_11800. Alternatively: Citrate <=> Isocitrate (R01324, EC 4.2.1.3). Catalysed by aconitate hydratase: CW736_08165, CW736_11800.
3) Isocitrate <=> 2-Oxoglutarate. Isocitrate + NADP+ <=> Oxalosuccinate + NADPH + H+ (R01899, EC 1.1.1.42). Catalysed by isocitrate dehydrogenase: CW736_08635. Then: Oxalosuccinate <=> 2-Oxoglutarate + CO2 (R00268, EC 1.1.1.42). Catalysed by isocitrate dehydrogenase: CW736_08635. Alternatively: Isocitrate + NADP+ <=> 2-Oxoglutarate + CO2 + NADPH + H+ (R00267, EC 1.1.1.42). Catalysed by isocitrate dehydrogenase: CW736_08635.
4) 2-Oxoglutarate + Enzyme N6-(lipoyl)lysine => [Dihydrolipoyllysine-residue succinyltransferase] S-succinyldihydrolipoyllysine. 2-Oxoglutarate + Thiamin diphosphate <=> 3-Carboxy-1-hydroxypropyl-ThPP + CO2 (R00621, EC 1.2.4.2). Catalysed by 2-oxoglutarate dehydrogenase E1 component: CW736_03210. Then: 3-Carboxy-1-hydroxypropyl-ThPP + Enzyme N6-(lipoyl)lysine <=> [Dihydrolipoyllysine-residue succinyltransferase] S-succinyldihydrolipoyllysine + Thiamin diphosphate (R03316, EC 1.2.4.2). Catalysed by 2-oxoglutarate dehydrogenase E1 component: CW736_03210. Alternatively: 2-Oxoglutarate + Enzyme N6-(lipoyl)lysine <=> [Dihydrolipoyllysine-residue succinyltransferase] S-succinyldihydrolipoyllysine + CO2 (R01700, EC 1.2.4.2). Catalysed by 2-oxoglutarate dehydrogenase E1 component: CW736_03210.
5) [Dihydrolipoyllysine-residue succinyltransferase] S-succinyldihydrolipoyllysine => Succinyl-CoA + Enzyme N6-(dihydrolipoyl)lysine. Succinyl-CoA + Enzyme N6-(dihydrolipoyl)lysine <=> CoA + [Dihydrolipoyllysine-residue succinyltransferase] S-succinyldihydrolipoyllysine (R02570, EC 2.3.1.61). Catalysed by 2-oxoglutarate dehydrogenase E2 component (dihydrolipoamide succinyltransferase): CW736_00895, CW736_01465, CW736_03205.
6) Enzyme N6-(dihydrolipoyl)lysine <=> Enzyme N6-(lipoyl)lysine. Enzyme N6-(dihydrolipoyl)lysine + NAD+ <=> Enzyme N6-(lipoyl)lysine + NADH + H+ (R07618, EC 1.8.1.4). Catalysed by dihydrolipoyl dehydrogenase: lpdA (CW736_01050), lpdA (CW736_09120).
7) Succinyl-CoA <=> Succinate. ATP + Succinate + CoA <=> ADP + Orthophosphate + Succinyl-CoA (R00405, EC 6.2.1.5). Catalysed by succinyl-CoA synthetase alpha subunit: CW736_10630; succinyl-CoA synthetase beta subunit: CW736_10545.
8) Succinate <=> Fumarate. Quinone + Succinate <=> Hydroquinone + Fumarate (R02164, EC 1.3.5.1). Catalysed by succinate dehydrogenase flavoprotein subunit: sdhA (CW736_04005), sdhA (CW736_04950); succinate dehydrogenase iron-sulfur subunit: CW736_04000, CW736_04955; succinate dehydrogenase cytochrome b subunit: CW736_04010, CW736_04945.
9) Fumarate <=> (S)-Malate. (S)-Malate <=> Fumarate + H2O (R01082, EC 4.2.1.2). Catalysed by fumarate hydratase, class II: fumC (CW736_10195).
10) (S)-Malate <=> Oxaloacetate. (S)-Malate + NAD+ <=> Oxaloacetate + NADH + H+ (R00342, EC 1.1.1.37). Catalysed by malate dehydrogenase: mdh (CW736_01355).

De novo purine biosynthesis, PRPP + glutamine => IMP (module M00048, complete in this genome):
1) 5-Phospho-alpha-D-ribose 1-diphosphate + L-Glutamine <=> 5-Phosphoribosylamine. 5-Phosphoribosylamine + Diphosphate + L-Glutamate <=> L-Glutamine + 5-Phospho-alpha-D-ribose 1-diphosphate + H2O (R01072, EC 2.4.2.14). Catalysed by amidophosphoribosyltransferase: CW736_05575.
2) 5-Phosphoribosylamine <=> 5'-Phosphoribosylglycinamide. ATP + 5-Phosphoribosylamine + Glycine <=> ADP + Orthophosphate + 5'-Phosphoribosylglycinamide (R04144, EC 6.3.4.13). Catalysed by phosphoribosylamine---glycine ligase: CW736_04525, CW736_10785.
3) 5'-Phosphoribosylglycinamide <=> 5'-Phosphoribosyl-N-formylglycinamide. 10-Formyltetrahydrofolate + 5'-Phosphoribosylglycinamide <=> Tetrahydrofolate + 5'-Phosphoribosyl-N-formylglycinamide (R04325, EC 2.1.2.2). Catalysed by phosphoribosylglycinamide formyltransferase 1: purN (CW736_04920).
4) 5'-Phosphoribosyl-N-formylglycinamide <=> 2-(Formamido)-N1-(5'-phosphoribosyl)acetamidine. ATP + 5'-Phosphoribosyl-N-formylglycinamide + L-Glutamine + H2O <=> ADP + Orthophosphate + 2-(Formamido)-N1-(5'-phosphoribosyl)acetamidine + L-Glutamate (R04463, EC 6.3.5.3). Catalysed by phosphoribosylformylglycinamidine synthase: CW736_11125.
5) 2-(Formamido)-N1-(5'-phosphoribosyl)acetamidine <=> Aminoimidazole ribotide. ATP + 2-(Formamido)-N1-(5'-phosphoribosyl)acetamidine <=> ADP + Orthophosphate + Aminoimidazole ribotide (R04208, EC 6.3.3.1). Catalysed by phosphoribosylformylglycinamidine cyclo-ligase: CW736_00210.
6) Aminoimidazole ribotide <=> 5-Carboxyamino-1-(5-phospho-D-ribosyl)imidazole. ATP + Aminoimidazole ribotide + HCO3- <=> ADP + Orthophosphate + 5-Carboxyamino-1-(5-phospho-D-ribosyl)imidazole (R07404, EC 6.3.4.18). Catalysed by 5-(carboxyamino)imidazole ribonucleotide synthase: purK (CW736_02000).
7) 5-Carboxyamino-1-(5-phospho-D-ribosyl)imidazole <=> 1-(5-Phospho-D-ribosyl)-5-amino-4-imidazolecarboxylate (R07405, EC 5.4.99.18). Catalysed by 5-(carboxyamino)imidazole ribonucleotide mutase: purE (CW736_13390).
8) 1-(5-Phospho-D-ribosyl)-5-amino-4-imidazolecarboxylate <=> 1-(5'-Phosphoribosyl)-5-amino-4-(N-succinocarboxamide)-imidazole. ATP + 1-(5-Phospho-D-ribosyl)-5-amino-4-imidazolecarboxylate + L-Aspartate <=> ADP + Orthophosphate + 1-(5'-Phosphoribosyl)-5-amino-4-(N-succinocarboxamide)-imidazole (R04591, EC 6.3.2.6). Catalysed by phosphoribosylaminoimidazole-succinocarboxamide synthase: CW736_12610.
9) 1-(5'-Phosphoribosyl)-5-amino-4-(N-succinocarboxamide)-imidazole <=> 1-(5'-Phosphoribosyl)-5-amino-4-imidazolecarboxamide. 1-(5'-Phosphoribosyl)-5-amino-4-(N-succinocarboxamide)-imidazole <=> Fumarate + 1-(5'-Phosphoribosyl)-5-amino-4-imidazolecarboxamide (R04559, EC 4.3.2.2). Catalysed by adenylosuccinate lyase: CW736_13545.
10) 1-(5'-Phosphoribosyl)-5-amino-4-imidazolecarboxamide <=> 1-(5'-Phosphoribosyl)-5-formamido-4-imidazolecarboxamide. 10-Formyltetrahydrofolate + 1-(5'-Phosphoribosyl)-5-amino-4-imidazolecarboxamide <=> Tetrahydrofolate + 1-(5'-Phosphoribosyl)-5-formamido-4-imidazolecarboxamide (R04560, EC 2.1.2.3). Catalysed by phosphoribosylaminoimidazolecarboxamide formyltransferase / IMP cyclohydrolase: CW736_02305.
11) 1-(5'-Phosphoribosyl)-5-formamido-4-imidazolecarboxamide <=> IMP. IMP + H2O <=> 1-(5'-Phosphoribosyl)-5-formamido-4-imidazolecarboxamide (R01127, EC 3.5.4.10). Catalysed by phosphoribosylaminoimidazolecarboxamide formyltransferase / IMP cyclohydrolase: CW736_02305.

Heme biosynthesis, plants and bacteria, glutamate => heme (module M00121, complete in this genome):
1) L-Glutamate <=> L-Glutamyl-tRNA(Glu). tRNA(Glu) + L-Glutamate + ATP <=> L-Glutamyl-tRNA(Glu) + Diphosphate + AMP (R05578, EC 6.1.1.17). Catalysed by glutamyl-tRNA synthetase: CW736_04355.
2) L-Glutamyl-tRNA(Glu) <=> (S)-4-Amino-5-oxopentanoate. L-Glutamyl-tRNA(Glu) + NADPH + H+ <=> (S)-4-Amino-5-oxopentanoate + tRNA(Glu) + NADP+ (R04109, EC 1.2.1.70). Catalysed by glutamyl-tRNA reductase: hemA (CW736_03320).
3) (S)-4-Amino-5-oxopentanoate <=> 5-Aminolevulinate. 5-Aminolevulinate <=> (S)-4-Amino-5-oxopentanoate (R02272, EC 5.4.3.8). Catalysed by glutamate-1-semialdehyde 2,1-aminomutase: hemL (CW736_00835).
4) 5-Aminolevulinate <=> Porphobilinogen. 2 5-Aminolevulinate <=> Porphobilinogen + 2 H2O (R00036, EC 4.2.1.24). Catalysed by porphobilinogen synthase: CW736_05265.
5) Porphobilinogen <=> Hydroxymethylbilane. 4 Porphobilinogen + H2O <=> Hydroxymethylbilane + 4 Ammonia (R00084, EC 2.5.1.61). Catalysed by hydroxymethylbilane synthase: CW736_03310.
6) Hydroxymethylbilane <=> Uroporphyrinogen III. Hydroxymethylbilane <=> Uroporphyrinogen III + H2O (R03165, EC 4.2.1.75). Catalysed by uroporphyrinogen-III synthase: CW736_02925.
7) Uroporphyrinogen III <=> Coproporphyrinogen III. Uroporphyrinogen III <=> Coproporphyrinogen III + 4 CO2 (R03197, EC 4.1.1.37). Catalysed by uroporphyrinogen decarboxylase: hemE (CW736_03425).
8) Coproporphyrinogen III <=> Protoporphyrinogen IX. Coproporphyrinogen III + Oxygen <=> Protoporphyrinogen IX + 2 CO2 + 2 H2O (R03220, EC 1.3.3.3). Catalysed by coproporphyrinogen III oxidase: CW736_03435. Alternatively: Coproporphyrinogen III + 2 S-Adenosyl-L-methionine <=> Protoporphyrinogen IX + 2 CO2 + 2 L-Methionine + 2 5'-Deoxyadenosine (R06895, EC 1.3.98.3). Catalysed by oxygen-independent coproporphyrinogen III oxidase: hemN (CW736_08315).
9) Protoporphyrinogen IX <=> Protoporphyrin. Protoporphyrinogen IX + 3 Acceptor <=> Protoporphyrin + 3 Reduced acceptor (R12605, EC 1.3.99.-). Catalysed by protoporphyrinogen IX oxidase: CW736_07595.
10) Protoporphyrin <=> Heme. Protoporphyrin + Fe2+ <=> Heme + 2 H+ (R00310, EC 4.98.1.1). Catalysed by protoporphyrin/coproporphyrin ferrochelatase: CW736_05460.

Histidine biosynthesis, PRPP => histidine (module M00026, complete in this genome):
1) 5-Phospho-alpha-D-ribose 1-diphosphate <=> 1-(5-Phospho-D-ribosyl)-ATP. 1-(5-Phospho-D-ribosyl)-ATP + Diphosphate <=> ATP + 5-Phospho-alpha-D-ribose 1-diphosphate (R01071, EC 2.4.2.17). Catalysed by ATP phosphoribosyltransferase: CW736_07060.
2) 1-(5-Phospho-D-ribosyl)-ATP <=> Phosphoribosyl-AMP. 1-(5-Phospho-D-ribosyl)-ATP + H2O <=> Phosphoribosyl-AMP + Diphosphate (R04035, EC 3.6.1.31). Catalysed by phosphoribosyl-AMP cyclohydrolase / phosphoribosyl-ATP pyrophosphohydrolase: CW736_07020.
3) Phosphoribosyl-AMP <=> 5-(5-Phospho-D-ribosylaminoformimino)-1-(5-phosphoribosyl)-imidazole-4-carboxamide. Phosphoribosyl-AMP + H2O <=> 5-(5-Phospho-D-ribosylaminoformimino)-1-(5-phosphoribosyl)-imidazole-4-carboxamide (R04037, EC 3.5.4.19). Catalysed by phosphoribosyl-AMP cyclohydrolase / phosphoribosyl-ATP pyrophosphohydrolase: CW736_07020.
4) 5-(5-Phospho-D-ribosylaminoformimino)-1-(5-phosphoribosyl)-imidazole-4-carboxamide <=> N-(5'-Phospho-D-1'-ribulosylformimino)-5-amino-1-(5''-phospho-D-ribosyl)-4-imidazolecarboxamide (R04640, EC 5.3.1.16). Catalysed by phosphoribosylformimino-5-aminoimidazole carboxamide ribotide isomerase: hisA (CW736_07035).
5) N-(5'-Phospho-D-1'-ribulosylformimino)-5-amino-1-(5''-phospho-D-ribosyl)-4-imidazolecarboxamide <=> D-erythro-1-(Imidazol-4-yl)glycerol 3-phosphate. N-(5'-Phospho-D-1'-ribulosylformimino)-5-amino-1-(5''-phospho-D-ribosyl)-4-imidazolecarboxamide + L-Glutamine <=> D-erythro-1-(Imidazol-4-yl)glycerol 3-phosphate + 1-(5'-Phosphoribosyl)-5-amino-4-imidazolecarboxamide + L-Glutamate (R04558, EC 4.3.2.10). Catalysed by imidazole glycerol-phosphate synthase subunit HisF: CW736_07025; imidazole glycerol-phosphate synthase subunit HisH: hisH (CW736_07040).
6) D-erythro-1-(Imidazol-4-yl)glycerol 3-phosphate <=> 3-(Imidazol-4-yl)-2-oxopropyl phosphate. D-erythro-1-(Imidazol-4-yl)glycerol 3-phosphate <=> 3-(Imidazol-4-yl)-2-oxopropyl phosphate + H2O (R03457, EC 4.2.1.19). Catalysed by imidazoleglycerol-phosphate dehydratase / histidinol-phosphatase: CW736_07045.
7) 3-(Imidazol-4-yl)-2-oxopropyl phosphate <=> L-Histidinol phosphate. L-Histidinol phosphate + 2-Oxoglutarate <=> 3-(Imidazol-4-yl)-2-oxopropyl phosphate + L-Glutamate (R03243, EC 2.6.1.9). Catalysed by histidinol-phosphate aminotransferase: CW736_07050.
8) L-Histidinol phosphate <=> L-Histidinol. L-Histidinol phosphate + H2O <=> L-Histidinol + Orthophosphate (R03013, EC 3.1.3.15). Catalysed by imidazoleglycerol-phosphate dehydratase / histidinol-phosphatase: CW736_07045.
9) L-Histidinol <=> L-Histidinal. L-Histidinol + NAD+ <=> L-Histidinal + NADH + H+ (R03012, EC 1.1.1.23). Catalysed by histidinol dehydrogenase: hisD (CW736_07055).
10) L-Histidinal <=> L-Histidine. L-Histidinal + H2O + NAD+ <=> L-Histidine + NADH + H+ (R01163, EC 1.1.1.23). Catalysed by histidinol dehydrogenase: hisD.

Glycolysis (Embden-Meyerhof pathway), glucose => pyruvate (module M00001, complete in this genome):
1) alpha-D-Glucose <=> alpha-D-Glucose 6-phosphate. ATP + alpha-D-Glucose <=> ADP + alpha-D-Glucose 6-phosphate (R01786, EC 2.7.1.2). Catalysed by glucokinase: glk (CW736_12060).
2) alpha-D-Glucose 6-phosphate <=> D-Fructose 6-phosphate (R13199, EC 5.3.1.9). Catalysed by glucose-6-phosphate isomerase: CW736_02790.
3) D-Fructose 6-phosphate <=> D-Fructose 1,6-bisphosphate. ATP + D-Fructose 6-phosphate <=> ADP + D-Fructose 1,6-bisphosphate (R00756, EC 2.7.1.11). Catalysed by 6-phosphofructokinase 1: pfkA (CW736_11205); 6-phosphofructokinase 2: CW736_12055.
4) D-Fructose 1,6-bisphosphate <=> Glycerone phosphate + D-Glyceraldehyde 3-phosphate (R01068, EC 4.1.2.13). Catalysed by fructose-bisphosphate aldolase, class II: CW736_06385.
5) Glycerone phosphate <=> D-Glyceraldehyde 3-phosphate. D-Glyceraldehyde 3-phosphate <=> Glycerone phosphate (R01015, EC 5.3.1.1). Catalysed by triosephosphate isomerase (TIM): CW736_00425.
6) D-Glyceraldehyde 3-phosphate <=> 3-Phospho-D-glyceroyl phosphate. D-Glyceraldehyde 3-phosphate + Orthophosphate + NAD+ <=> 3-Phospho-D-glyceroyl phosphate + NADH + H+ (R01061, EC 1.2.1.12). Catalysed by glyceraldehyde 3-phosphate dehydrogenase (phosphorylating): gap (CW736_07140), gap (CW736_11200), CW736_11310.
7) 3-Phospho-D-glyceroyl phosphate <=> 3-Phospho-D-glycerate. ATP + 3-Phospho-D-glycerate <=> ADP + 3-Phospho-D-glyceroyl phosphate (R01512, EC 2.7.2.3). Catalysed by phosphoglycerate kinase: pgk (CW736_04320).
8) 3-Phospho-D-glycerate <=> 2-Phospho-D-glycerate. 2-Phospho-D-glycerate <=> 3-Phospho-D-glycerate (R01518, EC 5.4.2.12). Catalysed by 2,3-bisphosphoglycerate-independent phosphoglycerate mutase: CW736_01900.
9) 2-Phospho-D-glycerate <=> Phosphoenolpyruvate. 2-Phospho-D-glycerate <=> Phosphoenolpyruvate + H2O (R00658, EC 4.2.1.11). Catalysed by enolase 1/2/3: CW736_07490.
10) Phosphoenolpyruvate <=> Pyruvate. ATP + Pyruvate <=> ADP + Phosphoenolpyruvate (R00200, EC 2.7.1.40). Catalysed by pyruvate kinase: pyk (CW736_04895).

Lysine biosynthesis, DAP aminotransferase pathway, aspartate => lysine (module M00527, complete in this genome):
1) L-Aspartate <=> 4-Phospho-L-aspartate. ATP + L-Aspartate <=> ADP + 4-Phospho-L-aspartate (R00480, EC 2.7.2.4). Catalysed by aspartate kinase: CW736_05770.
2) 4-Phospho-L-aspartate <=> L-Aspartate 4-semialdehyde. L-Aspartate 4-semialdehyde + Orthophosphate + NADP+ <=> 4-Phospho-L-aspartate + NADPH + H+ (R02291, EC 1.2.1.11). Catalysed by aspartate-semialdehyde dehydrogenase: CW736_04660.
3) L-Aspartate 4-semialdehyde <=> (2S,4S)-4-Hydroxy-2,3,4,5-tetrahydrodipicolinate. L-Aspartate 4-semialdehyde + Pyruvate <=> (2S,4S)-4-Hydroxy-2,3,4,5-tetrahydrodipicolinate + H2O (R10147, EC 4.3.3.7). Catalysed by 4-hydroxy-tetrahydrodipicolinate synthase: CW736_13895.
4) (2S,4S)-4-Hydroxy-2,3,4,5-tetrahydrodipicolinate <=> 2,3,4,5-Tetrahydrodipicolinate. 2,3,4,5-Tetrahydrodipicolinate + NAD+ + H2O <=> (2S,4S)-4-Hydroxy-2,3,4,5-tetrahydrodipicolinate + NADH + H+ (R04198, EC 1.17.1.8). Catalysed by 4-hydroxy-tetrahydrodipicolinate reductase: dapB (CW736_10505). Alternatively: 2,3,4,5-Tetrahydrodipicolinate + NADP+ + H2O <=> (2S,4S)-4-Hydroxy-2,3,4,5-tetrahydrodipicolinate + NADPH + H+ (R04199, EC 1.17.1.8). Catalysed by 4-hydroxy-tetrahydrodipicolinate reductase: dapB.
5) 2,3,4,5-Tetrahydrodipicolinate <=> LL-2,6-Diaminoheptanedioate. LL-2,6-Diaminoheptanedioate + 2-Oxoglutarate <=> 2,3,4,5-Tetrahydrodipicolinate + L-Glutamate + H2O (R07613, EC 2.6.1.83). Catalysed by LL-diaminopimelate aminotransferase: CW736_02550.
6) LL-2,6-Diaminoheptanedioate <=> meso-2,6-Diaminoheptanedioate (R02735, EC 5.1.1.7). Catalysed by diaminopimelate epimerase: CW736_11265.
7) meso-2,6-Diaminoheptanedioate <=> L-Lysine. meso-2,6-Diaminoheptanedioate <=> L-Lysine + CO2 (R00451, EC 4.1.1.20). Catalysed by diaminopimelate decarboxylase: lysA (CW736_10540).

Deoxyribonucleotide biosynthesis, ADP/GDP/CDP/UDP => dATP/dGTP/dCTP/dUTP (module M00053, complete in this genome):
1) ADP <=> dADP. dADP + Thioredoxin disulfide + H2O <=> Thioredoxin + ADP (R02017, EC 1.17.4.1). Catalysed by ribonucleoside-diphosphate reductase alpha chain: CW736_05825; ribonucleoside-diphosphate reductase beta chain: CW736_05830.
2) dADP <=> dATP. ATP + dADP <=> ADP + dATP (R01137, EC 2.7.4.6). Catalysed by nucleoside-diphosphate kinase: CW736_11055.
3) New starting compound: GDP <=> dGDP. dGDP + Thioredoxin disulfide + H2O <=> GDP + Thioredoxin (R02019, EC 1.17.4.1). Catalysed by ribonucleoside-diphosphate reductase alpha chain: CW736_05825; ribonucleoside-diphosphate reductase beta chain: CW736_05830.
4) dGDP <=> dGTP. ATP + dGDP <=> ADP + dGTP (R01857, EC 2.7.4.6). Catalysed by nucleoside-diphosphate kinase: CW736_11055.
5) New starting compound: CDP <=> dCDP. dCDP + Thioredoxin disulfide + H2O <=> Thioredoxin + CDP (R02024, EC 1.17.4.1). Catalysed by ribonucleoside-diphosphate reductase alpha chain: CW736_05825; ribonucleoside-diphosphate reductase beta chain: CW736_05830.
6) dCDP <=> dCTP. ATP + dCDP <=> ADP + dCTP (R02326, EC 2.7.4.6). Catalysed by nucleoside-diphosphate kinase: CW736_11055.
7) New starting compound: UDP <=> dUDP. dUDP + Thioredoxin disulfide + H2O <=> Thioredoxin + UDP (R02018, EC 1.17.4.1). Catalysed by ribonucleoside-diphosphate reductase alpha chain: CW736_05825; ribonucleoside-diphosphate reductase beta chain: CW736_05830.
8) dUDP <=> dUTP. ATP + dUDP <=> ADP + dUTP (R02331, EC 2.7.4.6). Catalysed by nucleoside-diphosphate kinase: CW736_11055.

Gluconeogenesis, oxaloacetate => fructose-6P (module M00003, complete in this genome):
1) Oxaloacetate <=> Phosphoenolpyruvate. ATP + Oxaloacetate <=> ADP + Phosphoenolpyruvate + CO2 (R00341, EC 4.1.1.49). Catalysed by phosphoenolpyruvate carboxykinase (ATP): pckA (CW736_02930).
2) Phosphoenolpyruvate <=> 2-Phospho-D-glycerate. Reaction R00658 (CW736_07490), as in step 9 of module M00001.
3) 2-Phospho-D-glycerate <=> 3-Phospho-D-glycerate. Reaction R01518 (CW736_01900), as in step 8 of module M00001.
4) 3-Phospho-D-glycerate <=> 3-Phospho-D-glyceroyl phosphate. Reaction R01512 (pgk), as in step 7 of module M00001.
5) 3-Phospho-D-glyceroyl phosphate <=> D-Glyceraldehyde 3-phosphate. Reaction R01061 (gap, CW736_11310), as in step 6 of module M00001.
6) D-Glyceraldehyde 3-phosphate <=> Glycerone phosphate. Reaction R01015 (CW736_00425), as in step 5 of module M00001.
